Cardiolipin Biosynthesis CL(i-14:0/i-16:0/i-20:0/i-20:0) (SMP0063221, PW064180)

Organism: Homo sapiens
Category: Disease

Description:
Cardiolipin (CL) is an important component of the inner mitochondrial membrane where it constitutes about 20% of the total lipid composition. It is essential for the optimal function of numerous enzymes that are involved in mitochondrial energy metabolism. (Wikipedia) Cardiolipin biosynthesis occurs mainly in the mitochondria, but there also exists an alternative synthesis route for CDP-diacylglycerol that takes place in the endoplasmic reticulum. This second route may supplement this pathway. All membrane-localized enzymes are coloured dark green in the image. First, dihydroxyacetone phosphate (or glycerone phosphate) from glycolysis is used by the cytosolic enzyme glycerol-3-phosphate dehydrogenase [NAD(+)] to synthesize sn-glycerol 3-phosphate. Second, the mitochondrial outer membrane enzyme glycerol-3-phosphate acyltransferase esterifies an acyl-group to the sn-1 position of sn-glycerol 3-phosphate to form 1-acyl-sn-glycerol 3-phosphate (lysophosphatidic acid or LPA). Third, the enzyme 1-acyl-sn-glycerol-3-phosphate acyltransferase converts LPA into phosphatidic acid (PA or 1,2-diacyl-sn-glycerol 3-phosphate) by esterifying an acyl-group to the sn-2 position of the glycerol backbone. PA is then transferred to the inner mitochondrial membrane to continue cardiolipin synthesis. Fourth, magnesium-dependent phosphatidate cytidylyltransferase catalyzes the conversion of PA into CDP-diacylglycerol. Fifth, CDP-diacylglycerol--glycerol-3-phosphate 3-phosphatidyltransferase synthesizes phosphatidylglycerophosphate (PGP). Sixth, phosphatidylglycerophosphatase and protein-tyrosine phosphatase dephosphorylates PGP to form phosphatidylglycerol (PG). Last, cardiolipin synthase catalyzes the synthesis of cardiolipin by transferring a phosphatidyl group from a second CDP-diacylglycerol to PG. It requires a divalent metal cation cofactor. Newly synthesized cardiolipins undergo remodeling, a process carried out by the enzyme tafazzin. A mutated tafazzin gene disrupts this post-synthetic remodeling and causes Barth syndrome (BTHS), an X-linked human disease (PMID: 16973164). BTHS patients seem to lack acyl specificity and consequently, many potential cardiolipin species can exist (PMID: 16226238).

Steps:
1. NADH + Dihydroxyacetone phosphate + Hydrogen Ion => NAD + Glycerol 3-phosphate; enzyme: Glycerol-3-phosphate dehydrogenase [NAD(+)], cytoplasmic (GPD1)
2. Isotetradecanoyl-CoA + Glycerol 3-phosphate => Coenzyme A + LPA(i-14:0/0:0); enzyme: Glycerol-3-phosphate acyltransferase 1, mitochondrial (GPAM)
3. LPA(i-14:0/0:0) + Isohexadecanoyl-CoA => Coenzyme A + PA(i-14:0/i-16:0); enzyme: 1-acyl-sn-glycerol-3-phosphate acyltransferase epsilon (AGPAT5)
4. Cytidine triphosphate + PA(i-14:0/i-16:0) => CDP-DG(i-14:0/i-16:0) + Pyrophosphate; enzyme: Phosphatidate cytidylyltransferase 2 (CDS2); EC 2.7.7.41
5. CDP-DG(i-14:0/i-16:0) + Glycerol 3-phosphate => Cytidine monophosphate + PGP(i-14:0/i-16:0); enzyme: CDP-diacylglycerol--glycerol-3-phosphate 3-phosphatidyltransferase, mitochondrial (PGS1); EC 2.7.8.5
6. Water + PGP(i-14:0/i-16:0) => PG(i-14:0/i-16:0) + Phosphate; enzyme: Phosphatidylglycerophosphatase and protein-tyrosine phosphatase 1 (PTPMT1)
7. PG(i-14:0/i-16:0) + CDP-DG(i-20:0/i-20:0) => Cytidine monophosphate + CL(i-14:0/i-16:0/i-20:0/i-20:0); enzyme: Cardiolipin synthase (CRLS1)

Linked pathways:
Glycolysis via Dihydroxyacetone phosphate

Proteins:
Phosphatidate cytidylyltransferase 2 (CDS2, O95674); Cardiolipin synthase (CRLS1, Q9UJA2); CDP-diacylglycerol--glycerol-3-phosphate 3-phosphatidyltransferase, mitochondrial (PGS1, Q32NB8); Glycerol-3-phosphate acyltransferase 1, mitochondrial (GPAM, Q9HCL2); Glycerol-3-phosphate dehydrogenase [NAD(+)], cytoplasmic (GPD1, P21695); Phosphatidylglycerophosphatase and protein-tyrosine phosphatase 1 (PTPMT1, Q8WUK0); 1-acyl-sn-glycerol-3-phosphate acyltransferase epsilon (AGPAT5, Q9NUQ2)

Metabolites:
CDP-DG(i-14:0/i-16:0); CDP-DG(i-20:0/i-20:0); CL(i-14:0/i-16:0/i-20:0/i-20:0); Coenzyme A; Cytidine monophosphate; Cytidine triphosphate; Dihydroxyacetone phosphate; Glycerol 3-phosphate; Hydrogen Ion; Isohexadecanoyl-CoA; Isotetradecanoyl-CoA; LPA(i-14:0/0:0); NAD; NADH; PA(i-14:0/i-16:0); PG(i-14:0/i-16:0); PGP(i-14:0/i-16:0); Phosphate; Pyrophosphate; Water

References:
PMID 16678169, PMID 21173190, PMID 22409430, PMID 18238778, PMID 16460752, PMID 24549054, PMID 7772607, PMID 14702039, PMID 17974005